Folate biosynthesis - Kitasatospora sp. CMC57
KEGG pathway kic00790
Organism: Kitasatospora sp. CMC57 (Prokaryotes > Bacteria > Actinomycetota > Kitasatospora)
Genes are placed on KEGG's reference pathway by orthology. The organism may not use every step.
Only part of this genome's gene assignments is listed here.
Class: Metabolism > Metabolism of cofactors and vitamins

## Reactions
* GTP => Formamidopyrimidine nucleoside triphosphate. GTP + H2O <=> Formamidopyrimidine nucleoside triphosphate (R00428, EC 3.5.4.16). Catalysed by GTP cyclohydrolase IA: folE (KCMC57_up29400).
* Formamidopyrimidine nucleoside triphosphate => 2,5-Diaminopyrimidine nucleoside triphosphate. Formamidopyrimidine nucleoside triphosphate + H2O <=> 2,5-Diaminopyrimidine nucleoside triphosphate + Formate (R05046, EC 3.5.4.16). Catalysed by GTP cyclohydrolase IA: folE.
* 2,5-Diaminopyrimidine nucleoside triphosphate <=> 2,5-Diamino-6-(5'-triphosphoryl-3',4'-trihydroxy-2'-oxopentyl)-amino-4-oxopyrimidine (R05048, EC 3.5.4.16). Catalysed by GTP cyclohydrolase IA: folE.
* 2,5-Diamino-6-(5'-triphosphoryl-3',4'-trihydroxy-2'-oxopentyl)-amino-4-oxopyrimidine => 7,8-Dihydroneopterin 3'-triphosphate. 7,8-Dihydroneopterin 3'-triphosphate + H2O <=> 2,5-Diamino-6-(5'-triphosphoryl-3',4'-trihydroxy-2'-oxopentyl)-amino-4-oxopyrimidine (R04639, EC 3.5.4.16). Catalysed by GTP cyclohydrolase IA: folE.
* 7,8-Dihydroneopterin => 6-(Hydroxymethyl)-7,8-dihydropterin. 7,8-Dihydroneopterin <=> Glycolaldehyde + 6-(Hydroxymethyl)-7,8-dihydropterin (R03504, EC 4.1.2.25). Catalysed by 7,8-dihydroneopterin aldolase/epimerase/oxygenase: folB (KCMC57_up29350).
* 6-(Hydroxymethyl)-7,8-dihydropterin => 6-Hydroxymethyl-7,8-dihydropterin diphosphate. ATP + 6-(Hydroxymethyl)-7,8-dihydropterin <=> AMP + 6-Hydroxymethyl-7,8-dihydropterin diphosphate (R03503, EC 2.7.6.3). Catalysed by 2-amino-4-hydroxy-6-hydroxymethyldihydropteridine diphosphokinase: folK (KCMC57_up29340).
* 6-(Hydroxymethyl)-7,8-dihydropterin => Dihydropteroate. 6-(Hydroxymethyl)-7,8-dihydropterin + 4-Aminobenzoate <=> Dihydropteroate + H2O (R03066, EC 2.5.1.15). Catalysed by dihydropteroate synthase: folP_2 (KCMC57_up29370).
* 6-Hydroxymethyl-7,8-dihydropterin diphosphate => Dihydropteroate. 6-Hydroxymethyl-7,8-dihydropterin diphosphate + 4-Aminobenzoate <=> Diphosphate + Dihydropteroate (R03067, EC 2.5.1.15). Catalysed by dihydropteroate synthase: folP_2.
* GTP => 2,5-Diamino-6-(5-phospho-D-ribosylamino)pyrimidin-4(3H)-one. GTP + 4 H2O <=> Formate + 2,5-Diamino-6-(5-phospho-D-ribosylamino)pyrimidin-4(3H)-one + 2 Orthophosphate (R00425, EC 3.5.4.25). Catalysed by 3,4-dihydroxy 2-butanone 4-phosphate synthase / GTP cyclohydrolase II: KCMC57_up06230.
* GTP => (8S)-3',8-Cyclo-7,8-dihydroguanosine 5'-triphosphate. GTP + S-Adenosyl-L-methionine + Reduced acceptor <=> (8S)-3',8-Cyclo-7,8-dihydroguanosine 5'-triphosphate + 5'-Deoxyadenosine + L-Methionine + Acceptor (R09394, EC 4.1.99.22). Catalysed by GTP 3',8-cyclase: moaA_1 (KCMC57_up17790), moaA_2 (KCMC57_up50850).
* (8S)-3',8-Cyclo-7,8-dihydroguanosine 5'-triphosphate => Precursor Z. (8S)-3',8-Cyclo-7,8-dihydroguanosine 5'-triphosphate + H2O <=> Precursor Z + Diphosphate (R11372, EC 4.6.1.17). Catalysed by cyclic pyranopterin monophosphate synthase: moaC (KCMC57_up27710).
* 7,8-Dihydroneopterin => 7,8-Dihydroxanthopterin. 7,8-Dihydroneopterin + Oxygen <=> 7,8-Dihydroxanthopterin + Formate + Glycolaldehyde (R11037, EC 1.13.11.81). Catalysed by 7,8-dihydroneopterin aldolase/epimerase/oxygenase: folB.
* 7,8-Dihydroneopterin <=> 7,8-Dihydromonapterin (R11073, EC 5.1.99.8). Catalysed by 7,8-dihydroneopterin aldolase/epimerase/oxygenase: folB.
